Path2Models BMID000000141355: Nicotinate and nicotinamide metabolism
Organism: Helicobacter mustelae (strain ATCC 43772 / LMG 18044 / NCTC 12198 / 12198)
17 reactions and 14 genes.
The model assigns no subsystems; reactions are grouped by the KEGG pathway of their KEGG reaction, so a group may be only a fragment of its pathway. Arrows are two-way because the pipeline did not curate directions.

- Iminoaspartate + glycerone phosphate ⇌ 2 H2O + quinolinate(2-) + phosphate in the intracellular. glycerone phosphate:iminosuccinate alkyltransferase (cyclizing) (EC 2.5.1.72), encoded by HMU12230 or MetaCyc_GJBK_1256_MONOMER. KEGG R04292.
- 2 H(+) + 5-phosphoribosyl diphosphate + quinolinate(2-) ⇌ diphosphate(3-) + CO(2) + nicotinate beta-D-ribonucleotide in the intracellular. Nicotinate-nucleotide:pyrophosphate phosphoribosyltransferase (carboxylating) (EC 2.4.2.19), encoded by HMU12220 or MetaCyc_GJBK_1255_MONOMER. KEGG R03348.
- nicotinate beta-D-ribonucleotide + H2O ⇌ beta-D-ribosylnicotinate + phosphate in the intracellular. Nicotinate D-ribonucleotide phosphohydrolase (EC 3.1.3.5), encoded by HMU09820. KEGG R03346.
- H(+) + nicotinate beta-D-ribonucleotide + ATP ⇌ diphosphate(3-) + deamido-NAD(2-) in the intracellular. ATP:nicotinamide-nucleotide adenylyltransferase (EC 2.7.7.1, 2.7.7.18), encoded by HMU11910 or MetaCyc_GJBK_1221_MONOMER. KEGG R03005.
- H(+) + diphosphate(3-) + AMP + NAD(+) ⇌ NH4(+) + ATP + deamido-NAD(2-) in the intracellular. deamido-NAD+:ammonia ligase (AMP-forming) (EC 6.3.1.5, 6.3.5.1), encoded by HMU05830 or MetaCyc_GJBK_609_MONOMER. KEGG R00189.
- H2O + ATP + deamido-NAD(2-) + L-glutamine zwitterion ⇌ H(+) + diphosphate(3-) + AMP + NAD(+) + L-glutamate in the intracellular. Deamido-NAD+:L-glutamine amido-ligase (AMP-forming) (EC 6.3.1.5, 6.3.5.1), encoded by HMU05830 or MetaCyc_GJBK_609_MONOMER. KEGG R00257.
- H(+) + ATP + beta-nicotinamide D-ribonucleotide ⇌ diphosphate(3-) + NAD(+) in the intracellular. ATP:nicotinamide-nucleotide adenylyltransferase (EC 2.7.7.1, 2.7.7.18), encoded by HMU11910. KEGG R00137.
- H(+) + NADP(+) + ADP ⇌ ATP + NAD(+) in the intracellular. ATP:NAD+ 2'-phosphotransferase (EC 2.7.1.23), encoded by HMU11610 or MetaCyc_GJBK_1191_MONOMER. KEGG R00104.
- NADPH + NAD(+) ⇌ NADH(2-) + NADP(+) in the intracellular. NADPH:NAD+ oxidoreductase (EC 1.6.1.1, 1.6.1.2), encoded by HMU11610. KEGG R00112.
- H2O + NAD(+) ⇌ H(+) + nicotinamide + ADP-D-ribose in the intracellular. NAD nucleosidase, mitochondrial (EC 3.2.2.5, 3.2.2.6, 3.5.1.-), no gene assigned. KEGG R00102.
- H2O + nicotinamide ⇌ NH4(+) + nicotinate in the intracellular. Nicotinamide amidohydrolase (EC 3.5.1.19), encoded by MetaCyc_GJBK_778_MONOMER. KEGG R01268.
- H(+) + nicotinate + 5-phosphoribosyl diphosphate ⇌ diphosphate(3-) + nicotinate beta-D-ribonucleotide in the intracellular. Nicotinate D-ribonucleotide:diphosphate phosphoribosyltransferase (EC 2.4.2.11), no gene assigned. KEGG R01724.
- H2O + beta-nicotinamide D-ribonucleotide ⇌ NH4(+) + nicotinate beta-D-ribonucleotide in the intracellular. Nicotinamide-D-ribonucleotide amidohydrolase (EC 3.5.1.42), encoded by MetaCyc_GJBK_122_MONOMER. KEGG R02322.
- H2O + beta-nicotinamide D-ribonucleotide ⇌ H(+) + nicotinamide + D-ribose 5-phosphate in the intracellular. Nicotinamide D-ribonucleotide phosphoribohydrolase (EC 3.2.2.14), no gene assigned. KEGG R01270.
- H2O + NAD(+) ⇌ 2 H(+) + AMP + beta-nicotinamide D-ribonucleotide in the intracellular. NAD+ phosphohydrolase (EC 3.6.1.22, 3.6.1.9, 6.5.1.2), no gene assigned. KEGG R00103.
- H2O + beta-nicotinamide D-ribonucleotide ⇌ beta-nicotinamide D-riboside + phosphate in the intracellular. Nicotinamide ribonucleotide phosphohydrolase (EC 3.1.3.5), encoded by HMU09820. KEGG R02323.
- H(+) + hydrogen peroxide + Iminoaspartate ⇌ dioxygen + L-aspartate(1-) in the intracellular. L-aspartate:oxygen oxidoreductase (EC 1.4.3.16), encoded by MetaCyc_GJBK_1422_MONOMER. KEGG R00481.

Genes: HMU12230, MetaCyc_GJBK_1256_MONOMER, HMU12220, MetaCyc_GJBK_1255_MONOMER, HMU09820, HMU11910, MetaCyc_GJBK_1221_MONOMER, HMU05830, MetaCyc_GJBK_609_MONOMER, HMU11610, MetaCyc_GJBK_1191_MONOMER, MetaCyc_GJBK_1422_MONOMER, MetaCyc_GJBK_778_MONOMER, MetaCyc_GJBK_122_MONOMER